Pathway: Metabolic pathways - Lingula anatina (part 1 of 12)
KEGG pathway lak01100
Organism: Lingula anatina (Eukaryotes > Animals > other Protostomes > Brachiopoda)
Derived from the reference map by orthology, which does not show that the pathway is active here.
Class: Pathway map

Fatty acid biosynthesis, elongation (module M00083, complete in this genome):
Step 1: Acetyl-[acyl-carrier protein] + Malonyl-[acyl-carrier protein] <=> Acetoacetyl-[acp]. Acetyl-[acyl-carrier protein] + Malonyl-[acyl-carrier protein] <=> Acetoacetyl-[acp] + CO2 + Acyl-carrier protein (R04355, EC 2.3.1.179, 2.3.1.85). Catalysed by fatty acid synthase, animal type: 106159135, 106163103, 106172289; 3-oxoacyl-[acyl-carrier-protein] synthase II: 106170209, 106170215.
Step 2: Acetoacetyl-[acp] <=> (3R)-3-Hydroxybutanoyl-[acyl-carrier protein]. (3R)-3-Hydroxybutanoyl-[acyl-carrier protein] + NADP+ <=> Acetoacetyl-[acp] + NADPH + H+ (R04533, EC 2.3.1.85, 1.1.1.-). Catalysed by fatty acid synthase, animal type: 106159135, 106163103, 106172289; carbonyl reductase 4 / 3-oxoacyl-[acyl-carrier protein] reductase beta subunit: 106163862.
Step 3: (3R)-3-Hydroxybutanoyl-[acyl-carrier protein] <=> But-2-enoyl-[acyl-carrier protein]. (3R)-3-Hydroxybutanoyl-[acyl-carrier protein] <=> But-2-enoyl-[acyl-carrier protein] + H2O (R04428, EC 2.3.1.85, 4.2.1.-). Catalysed by fatty acid synthase, animal type: 106159135, 106163103, 106172289; 3-hydroxyacyl-thioester dehydratase, animal type: 106171102.
Step 4: But-2-enoyl-[acyl-carrier protein] <=> Butyryl-[acp]. Butyryl-[acp] + NADP+ <=> But-2-enoyl-[acyl-carrier protein] + NADPH + H+ (R04430, EC 2.3.1.85, 1.3.1.-). Catalysed by fatty acid synthase, animal type: 106159135, 106163103, 106172289; mitochondrial enoyl-[acyl-carrier protein] reductase / trans-2-enoyl-CoA reductase: 106153891, 106177876.
Step 5: Butyryl-[acp] + Malonyl-[acyl-carrier protein] <=> 3-Oxohexanoyl-[acp]. Butyryl-[acp] + Malonyl-[acyl-carrier protein] <=> 3-Oxohexanoyl-[acp] + CO2 + Acyl-carrier protein (R04952, EC 2.3.1.179, 2.3.1.85). Catalysed by fatty acid synthase, animal type: 106159135, 106163103, 106172289; 3-oxoacyl-[acyl-carrier-protein] synthase II: 106170209, 106170215.
Step 6: 3-Oxohexanoyl-[acp] <=> (3R)-3-Hydroxyhexanoyl-[acyl-carrier protein]. (3R)-3-Hydroxyhexanoyl-[acyl-carrier protein] + NADP+ <=> 3-Oxohexanoyl-[acp] + NADPH + H+ (R04953, EC 2.3.1.85, 1.1.1.-). Catalysed by fatty acid synthase, animal type: 106159135, 106163103, 106172289; carbonyl reductase 4 / 3-oxoacyl-[acyl-carrier protein] reductase beta subunit: 106163862.
Step 7: (3R)-3-Hydroxyhexanoyl-[acyl-carrier protein] <=> trans-Hex-2-enoyl-[acp]. (3R)-3-Hydroxyhexanoyl-[acyl-carrier protein] <=> trans-Hex-2-enoyl-[acp] + H2O (R04954, EC 2.3.1.85, 4.2.1.-). Catalysed by fatty acid synthase, animal type: 106159135, 106163103, 106172289; 3-hydroxyacyl-thioester dehydratase, animal type: 106171102.
Step 8: trans-Hex-2-enoyl-[acp] <=> Hexanoyl-[acp]. Hexanoyl-[acp] + NADP+ <=> trans-Hex-2-enoyl-[acp] + NADPH + H+ (R04956, EC 2.3.1.85, 1.3.1.-). Catalysed by fatty acid synthase, animal type: 106159135, 106163103, 106172289; mitochondrial enoyl-[acyl-carrier protein] reductase / trans-2-enoyl-CoA reductase: 106153891, 106177876.
Step 9: Hexanoyl-[acp] + Malonyl-[acyl-carrier protein] <=> 3-Oxooctanoyl-[acp]. Hexanoyl-[acp] + Malonyl-[acyl-carrier protein] <=> 3-Oxooctanoyl-[acp] + CO2 + Acyl-carrier protein (R04957, EC 2.3.1.179, 2.3.1.85). Catalysed by fatty acid synthase, animal type: 106159135, 106163103, 106172289; 3-oxoacyl-[acyl-carrier-protein] synthase II: 106170209, 106170215.
Step 10: 3-Oxooctanoyl-[acp] <=> (3R)-3-Hydroxyoctanoyl-[acyl-carrier protein]. (3R)-3-Hydroxyoctanoyl-[acyl-carrier protein] + NADP+ <=> 3-Oxooctanoyl-[acp] + NADPH + H+ (R04536, EC 2.3.1.85, 1.1.1.-). Catalysed by fatty acid synthase, animal type: 106159135, 106163103, 106172289; carbonyl reductase 4 / 3-oxoacyl-[acyl-carrier protein] reductase beta subunit: 106163862.
Step 11: (3R)-3-Hydroxyoctanoyl-[acyl-carrier protein] <=> trans-Oct-2-enoyl-[acp]. (3R)-3-Hydroxyoctanoyl-[acyl-carrier protein] <=> trans-Oct-2-enoyl-[acp] + H2O (R04537, EC 2.3.1.85, 4.2.1.-). Catalysed by fatty acid synthase, animal type: 106159135, 106163103, 106172289; 3-hydroxyacyl-thioester dehydratase, animal type: 106171102.
Step 12: trans-Oct-2-enoyl-[acp] <=> Octanoyl-[acp]. Octanoyl-[acp] + NADP+ <=> trans-Oct-2-enoyl-[acp] + NADPH + H+ (R04959, EC 2.3.1.85, 1.3.1.-). Catalysed by fatty acid synthase, animal type: 106159135, 106163103, 106172289; mitochondrial enoyl-[acyl-carrier protein] reductase / trans-2-enoyl-CoA reductase: 106153891, 106177876.
Step 13: Octanoyl-[acp] + Malonyl-[acyl-carrier protein] <=> 3-Oxodecanoyl-[acp]. Octanoyl-[acp] + Malonyl-[acyl-carrier protein] <=> 3-Oxodecanoyl-[acp] + CO2 + Acyl-carrier protein (R04960, EC 2.3.1.179, 2.3.1.85). Catalysed by fatty acid synthase, animal type: 106159135, 106163103, 106172289; 3-oxoacyl-[acyl-carrier-protein] synthase II: 106170209, 106170215.
Step 14: 3-Oxodecanoyl-[acp] <=> (3R)-3-Hydroxydecanoyl-[acyl-carrier protein]. (3R)-3-Hydroxydecanoyl-[acyl-carrier protein] + NADP+ <=> 3-Oxodecanoyl-[acp] + NADPH (R04534, EC 2.3.1.85, 1.1.1.-). Catalysed by fatty acid synthase, animal type: 106159135, 106163103, 106172289; carbonyl reductase 4 / 3-oxoacyl-[acyl-carrier protein] reductase beta subunit: 106163862.
Step 15: (3R)-3-Hydroxydecanoyl-[acyl-carrier protein] <=> trans-Dec-2-enoyl-[acp]. (3R)-3-Hydroxydecanoyl-[acyl-carrier protein] <=> trans-Dec-2-enoyl-[acp] + H2O (R04535, EC 2.3.1.85, 4.2.1.-). Catalysed by fatty acid synthase, animal type: 106159135, 106163103, 106172289; 3-hydroxyacyl-thioester dehydratase, animal type: 106171102.
Step 16: trans-Dec-2-enoyl-[acp] <=> Decanoyl-[acp]. Decanoyl-[acp] + NADP+ <=> trans-Dec-2-enoyl-[acp] + NADPH + H+ (R04962, EC 2.3.1.85, 1.3.1.-). Catalysed by fatty acid synthase, animal type: 106159135, 106163103, 106172289; mitochondrial enoyl-[acyl-carrier protein] reductase / trans-2-enoyl-CoA reductase: 106153891, 106177876.
Step 17: Decanoyl-[acp] + Malonyl-[acyl-carrier protein] <=> 3-Oxododecanoyl-[acp]. Decanoyl-[acp] + Malonyl-[acyl-carrier protein] <=> 3-Oxododecanoyl-[acp] + CO2 + Acyl-carrier protein (R04963, EC 2.3.1.179, 2.3.1.85). Catalysed by fatty acid synthase, animal type: 106159135, 106163103, 106172289; 3-oxoacyl-[acyl-carrier-protein] synthase II: 106170209, 106170215.
Step 18: 3-Oxododecanoyl-[acp] <=> (3R)-3-Hydroxydodecanoyl-[acyl-carrier protein]. (3R)-3-Hydroxydodecanoyl-[acyl-carrier protein] + NADP+ <=> 3-Oxododecanoyl-[acp] + NADPH + H+ (R04964, EC 2.3.1.85, 1.1.1.-). Catalysed by fatty acid synthase, animal type: 106159135, 106163103, 106172289; carbonyl reductase 4 / 3-oxoacyl-[acyl-carrier protein] reductase beta subunit: 106163862.
Step 19: (3R)-3-Hydroxydodecanoyl-[acyl-carrier protein] <=> trans-Dodec-2-enoyl-[acp]. (3R)-3-Hydroxydodecanoyl-[acyl-carrier protein] <=> trans-Dodec-2-enoyl-[acp] + H2O (R04965, EC 2.3.1.85, 4.2.1.-). Catalysed by fatty acid synthase, animal type: 106159135, 106163103, 106172289; 3-hydroxyacyl-thioester dehydratase, animal type: 106171102.
Step 20: trans-Dodec-2-enoyl-[acp] <=> Dodecanoyl-[acyl-carrier protein]. Dodecanoyl-[acyl-carrier protein] + NADP+ <=> trans-Dodec-2-enoyl-[acp] + NADPH + H+ (R04725, EC 2.3.1.85, 1.3.1.-). Catalysed by fatty acid synthase, animal type: 106159135, 106163103, 106172289; mitochondrial enoyl-[acyl-carrier protein] reductase / trans-2-enoyl-CoA reductase: 106153891, 106177876.
Step 21: Dodecanoyl-[acyl-carrier protein] + Malonyl-[acyl-carrier protein] <=> 3-Oxotetradecanoyl-[acp]. Dodecanoyl-[acyl-carrier protein] + Malonyl-[acyl-carrier protein] <=> 3-Oxotetradecanoyl-[acp] + CO2 + Acyl-carrier protein (R04726, EC 2.3.1.179, 2.3.1.85). Catalysed by fatty acid synthase, animal type: 106159135, 106163103, 106172289; 3-oxoacyl-[acyl-carrier-protein] synthase II: 106170209, 106170215.
Step 22: 3-Oxotetradecanoyl-[acp] <=> (3R)-3-Hydroxytetradecanoyl-[acyl-carrier protein]. (3R)-3-Hydroxytetradecanoyl-[acyl-carrier protein] + NADP+ <=> 3-Oxotetradecanoyl-[acp] + NADPH + H+ (R04566, EC 2.3.1.85, 1.1.1.-). Catalysed by fatty acid synthase, animal type: 106159135, 106163103, 106172289; carbonyl reductase 4 / 3-oxoacyl-[acyl-carrier protein] reductase beta subunit: 106163862.
Step 23: (3R)-3-Hydroxytetradecanoyl-[acyl-carrier protein] <=> trans-Tetradec-2-enoyl-[acp]. (3R)-3-Hydroxytetradecanoyl-[acyl-carrier protein] <=> trans-Tetradec-2-enoyl-[acp] + H2O (R04568, EC 2.3.1.85, 4.2.1.-). Catalysed by fatty acid synthase, animal type: 106159135, 106163103, 106172289; 3-hydroxyacyl-thioester dehydratase, animal type: 106171102.
Step 24: trans-Tetradec-2-enoyl-[acp] <=> Tetradecanoyl-[acp]. Tetradecanoyl-[acp] + NADP+ <=> trans-Tetradec-2-enoyl-[acp] + NADPH + H+ (R04967, EC 2.3.1.85, 1.3.1.-). Catalysed by fatty acid synthase, animal type: 106159135, 106163103, 106172289; mitochondrial enoyl-[acyl-carrier protein] reductase / trans-2-enoyl-CoA reductase: 106153891, 106177876.
Step 25: Tetradecanoyl-[acp] + Malonyl-[acyl-carrier protein] <=> 3-Oxohexadecanoyl-[acp]. Tetradecanoyl-[acp] + Malonyl-[acyl-carrier protein] <=> 3-Oxohexadecanoyl-[acp] + CO2 + Acyl-carrier protein (R04968, EC 2.3.1.179, 2.3.1.85). Catalysed by fatty acid synthase, animal type: 106159135, 106163103, 106172289; 3-oxoacyl-[acyl-carrier-protein] synthase II: 106170209, 106170215.
Step 26: 3-Oxohexadecanoyl-[acp] <=> (3R)-3-Hydroxypalmitoyl-[acyl-carrier protein]. (3R)-3-Hydroxypalmitoyl-[acyl-carrier protein] + NADP+ <=> 3-Oxohexadecanoyl-[acp] + NADPH + H+ (R04543, EC 2.3.1.85, 1.1.1.-). Catalysed by fatty acid synthase, animal type: 106159135, 106163103, 106172289; carbonyl reductase 4 / 3-oxoacyl-[acyl-carrier protein] reductase beta subunit: 106163862.
Step 27: (3R)-3-Hydroxypalmitoyl-[acyl-carrier protein] <=> trans-Hexadec-2-enoyl-[acp]. (3R)-3-Hydroxypalmitoyl-[acyl-carrier protein] <=> trans-Hexadec-2-enoyl-[acp] + H2O (R04544, EC 2.3.1.85, 4.2.1.-). Catalysed by fatty acid synthase, animal type: 106159135, 106163103, 106172289; 3-hydroxyacyl-thioester dehydratase, animal type: 106171102.
Step 28: trans-Hexadec-2-enoyl-[acp] <=> Hexadecanoyl-[acp]. Hexadecanoyl-[acp] + NADP+ <=> trans-Hexadec-2-enoyl-[acp] + NADPH + H+ (R04970, EC 2.3.1.85, 1.3.1.-). Catalysed by fatty acid synthase, animal type: 106159135, 106163103, 106172289; mitochondrial enoyl-[acyl-carrier protein] reductase / trans-2-enoyl-CoA reductase: 106153891, 106177876.

beta-Oxidation (module M00087, complete in this genome):
Step 1: Palmitoyl-CoA <=> trans-Hexadec-2-enoyl-CoA. Palmitoyl-CoA + FAD <=> trans-Hexadec-2-enoyl-CoA + FADH2 (R01279, EC 1.3.3.6, 1.3.8.8, 1.3.8.9). Catalysed by acyl-CoA oxidase: LOC106151314 (106151314), LOC106151870 (106151870), LOC106151942 (106151942), LOC106167248 (106167248), 106175852, 106175937, LOC106181438 (106181438); long-chain-acyl-CoA dehydrogenase: 106173170; very long chain acyl-CoA dehydrogenase: 106158444.
Step 2: trans-Hexadec-2-enoyl-CoA <=> (S)-3-Hydroxyhexadecanoyl-CoA. (S)-3-Hydroxyhexadecanoyl-CoA <=> trans-Hexadec-2-enoyl-CoA + H2O (R04738, EC 4.2.1.17). Catalysed by enoyl-CoA hydratase: 106169615; enoyl-CoA hydratase / 3-hydroxyacyl-CoA dehydrogenase / 3,2-trans-enoyl-CoA isomerase: 106165251; enoyl-CoA hydratase / long-chain 3-hydroxyacyl-CoA dehydrogenase: 106173898.
Step 3: (S)-3-Hydroxyhexadecanoyl-CoA <=> 3-Oxopalmitoyl-CoA. (S)-3-Hydroxyhexadecanoyl-CoA + NAD+ <=> 3-Oxopalmitoyl-CoA + NADH + H+ (R04737, EC 1.1.1.211, 1.1.1.35). Catalysed by 3-hydroxyacyl-CoA dehydrogenase: 106150701, 106158000; enoyl-CoA hydratase / 3-hydroxyacyl-CoA dehydrogenase / 3,2-trans-enoyl-CoA isomerase: 106165251; enoyl-CoA hydratase / long-chain 3-hydroxyacyl-CoA dehydrogenase: 106173898.
Step 4: 3-Oxopalmitoyl-CoA <=> Tetradecanoyl-CoA + Acetyl-CoA. Tetradecanoyl-CoA + Acetyl-CoA <=> CoA + 3-Oxopalmitoyl-CoA (R03991, EC 2.3.1.16). Catalysed by acetyl-CoA acyltransferase 2: 106173897; acetyl-CoA acyltransferase: 106161772, 106179809; acetyl-CoA acyltransferase 1: 106157535.
Step 5: Tetradecanoyl-CoA <=> trans-Tetradec-2-enoyl-CoA. Tetradecanoyl-CoA + FAD <=> trans-Tetradec-2-enoyl-CoA + FADH2 (R03990, EC 1.3.3.6, 1.3.8.8, 1.3.8.9). Catalysed by acyl-CoA oxidase: LOC106151314, LOC106151870, LOC106151942, LOC106167248, 106175852, 106175937, LOC106181438; long-chain-acyl-CoA dehydrogenase: 106173170; very long chain acyl-CoA dehydrogenase: 106158444.
Step 6: trans-Tetradec-2-enoyl-CoA <=> (S)-3-Hydroxytetradecanoyl-CoA. (S)-3-Hydroxytetradecanoyl-CoA <=> trans-Tetradec-2-enoyl-CoA + H2O (R04740, EC 4.2.1.17). Catalysed by enoyl-CoA hydratase: 106169615; enoyl-CoA hydratase / 3-hydroxyacyl-CoA dehydrogenase / 3,2-trans-enoyl-CoA isomerase: 106165251; enoyl-CoA hydratase / long-chain 3-hydroxyacyl-CoA dehydrogenase: 106173898.
Step 7: (S)-3-Hydroxytetradecanoyl-CoA <=> 3-Oxotetradecanoyl-CoA. (S)-3-Hydroxytetradecanoyl-CoA + NAD+ <=> 3-Oxotetradecanoyl-CoA + NADH (R04739, EC 1.1.1.211, 1.1.1.35). Catalysed by 3-hydroxyacyl-CoA dehydrogenase: 106150701, 106158000; enoyl-CoA hydratase / 3-hydroxyacyl-CoA dehydrogenase / 3,2-trans-enoyl-CoA isomerase: 106165251; enoyl-CoA hydratase / long-chain 3-hydroxyacyl-CoA dehydrogenase: 106173898.
Step 8: 3-Oxotetradecanoyl-CoA <=> Lauroyl-CoA + Acetyl-CoA. Lauroyl-CoA + Acetyl-CoA <=> CoA + 3-Oxotetradecanoyl-CoA (R03858, EC 2.3.1.16). Catalysed by acetyl-CoA acyltransferase 2: 106173897; acetyl-CoA acyltransferase: 106161772, 106179809; acetyl-CoA acyltransferase 1: 106157535.
Step 9: Lauroyl-CoA <=> 2-trans-Dodecenoyl-CoA. Lauroyl-CoA + FAD <=> 2-trans-Dodecenoyl-CoA + FADH2 (R03857, EC 1.3.3.6, 1.3.8.8). Catalysed by acyl-CoA oxidase: LOC106151314, LOC106151870, LOC106151942, LOC106167248, 106175852, 106175937, LOC106181438; long-chain-acyl-CoA dehydrogenase: 106173170.
Step 10: 2-trans-Dodecenoyl-CoA <=> (S)-3-Hydroxydodecanoyl-CoA. (S)-3-Hydroxydodecanoyl-CoA <=> 2-trans-Dodecenoyl-CoA + H2O (R04170, EC 4.2.1.17). Catalysed by enoyl-CoA hydratase: 106169615; enoyl-CoA hydratase / 3-hydroxyacyl-CoA dehydrogenase / 3,2-trans-enoyl-CoA isomerase: 106165251; enoyl-CoA hydratase / long-chain 3-hydroxyacyl-CoA dehydrogenase: 106173898.
Step 11: (S)-3-Hydroxydodecanoyl-CoA <=> 3-Oxododecanoyl-CoA. (S)-3-Hydroxydodecanoyl-CoA + NAD+ <=> 3-Oxododecanoyl-CoA + NADH + H+ (R04741, EC 1.1.1.211, 1.1.1.35). Catalysed by 3-hydroxyacyl-CoA dehydrogenase: 106150701, 106158000; enoyl-CoA hydratase / 3-hydroxyacyl-CoA dehydrogenase / 3,2-trans-enoyl-CoA isomerase: 106165251; enoyl-CoA hydratase / long-chain 3-hydroxyacyl-CoA dehydrogenase: 106173898.
Step 12: 3-Oxododecanoyl-CoA <=> Decanoyl-CoA + Acetyl-CoA. Decanoyl-CoA + Acetyl-CoA <=> CoA + 3-Oxododecanoyl-CoA (R04742, EC 2.3.1.16). Catalysed by acetyl-CoA acyltransferase 2: 106173897; acetyl-CoA acyltransferase: 106161772, 106179809; acetyl-CoA acyltransferase 1: 106157535.
Step 13: Decanoyl-CoA <=> trans-Dec-2-enoyl-CoA. Decanoyl-CoA + FAD <=> trans-Dec-2-enoyl-CoA + FADH2 (R04754, EC 1.3.3.6, 1.3.8.8). Catalysed by acyl-CoA oxidase: LOC106151314, LOC106151870, LOC106151942, LOC106167248, 106175852, 106175937, LOC106181438; long-chain-acyl-CoA dehydrogenase: 106173170.
Step 14: trans-Dec-2-enoyl-CoA <=> (S)-Hydroxydecanoyl-CoA. (S)-Hydroxydecanoyl-CoA <=> trans-Dec-2-enoyl-CoA + H2O (R04744, EC 4.2.1.17). Catalysed by enoyl-CoA hydratase: 106169615; enoyl-CoA hydratase / 3-hydroxyacyl-CoA dehydrogenase / 3,2-trans-enoyl-CoA isomerase: 106165251; enoyl-CoA hydratase / long-chain 3-hydroxyacyl-CoA dehydrogenase: 106173898.
Step 15: (S)-Hydroxydecanoyl-CoA <=> 3-Oxodecanoyl-CoA. (S)-Hydroxydecanoyl-CoA + NAD+ <=> 3-Oxodecanoyl-CoA + NADH + H+ (R04743, EC 1.1.1.211, 1.1.1.35). Catalysed by 3-hydroxyacyl-CoA dehydrogenase: 106150701, 106158000; enoyl-CoA hydratase / 3-hydroxyacyl-CoA dehydrogenase / 3,2-trans-enoyl-CoA isomerase: 106165251; enoyl-CoA hydratase / long-chain 3-hydroxyacyl-CoA dehydrogenase: 106173898.
Step 16: 3-Oxodecanoyl-CoA <=> Octanoyl-CoA + Acetyl-CoA. Octanoyl-CoA + Acetyl-CoA <=> CoA + 3-Oxodecanoyl-CoA (R03778, EC 2.3.1.16). Catalysed by acetyl-CoA acyltransferase 2: 106173897; acetyl-CoA acyltransferase: 106161772, 106179809; acetyl-CoA acyltransferase 1: 106157535.
Step 17: Octanoyl-CoA <=> trans-Oct-2-enoyl-CoA. Octanoyl-CoA + FAD <=> trans-Oct-2-enoyl-CoA + FADH2 (R03777, EC 1.3.3.6, 1.3.8.8). Catalysed by acyl-CoA oxidase: LOC106151314, LOC106151870, LOC106151942, LOC106167248, 106175852, 106175937, LOC106181438; long-chain-acyl-CoA dehydrogenase: 106173170.
Step 18: trans-Oct-2-enoyl-CoA <=> (S)-3-Hydroxyoctanoyl-CoA. (S)-3-Hydroxyoctanoyl-CoA <=> trans-Oct-2-enoyl-CoA + H2O (R04746, EC 4.2.1.17). Catalysed by enoyl-CoA hydratase: 106169615; enoyl-CoA hydratase / 3-hydroxyacyl-CoA dehydrogenase / 3,2-trans-enoyl-CoA isomerase: 106165251; enoyl-CoA hydratase / long-chain 3-hydroxyacyl-CoA dehydrogenase: 106173898.
Step 19: (S)-3-Hydroxyoctanoyl-CoA <=> 3-Oxooctanoyl-CoA. (S)-3-Hydroxyoctanoyl-CoA + NAD+ <=> 3-Oxooctanoyl-CoA + NADH + H+ (R04745, EC 1.1.1.211, 1.1.1.35). Catalysed by 3-hydroxyacyl-CoA dehydrogenase: 106150701, 106158000; enoyl-CoA hydratase / 3-hydroxyacyl-CoA dehydrogenase / 3,2-trans-enoyl-CoA isomerase: 106165251; enoyl-CoA hydratase / long-chain 3-hydroxyacyl-CoA dehydrogenase: 106173898.
Step 20: 3-Oxooctanoyl-CoA <=> Hexanoyl-CoA + Acetyl-CoA. Hexanoyl-CoA + Acetyl-CoA <=> CoA + 3-Oxooctanoyl-CoA (R04747, EC 2.3.1.16). Catalysed by acetyl-CoA acyltransferase 2: 106173897; acetyl-CoA acyltransferase: 106161772, 106179809; acetyl-CoA acyltransferase 1: 106157535.
Step 21: Hexanoyl-CoA <=> trans-Hex-2-enoyl-CoA. Hexanoyl-CoA + FAD <=> trans-Hex-2-enoyl-CoA + FADH2 (R04751, EC 1.3.3.6, 1.3.8.1, 1.3.8.5, 1.3.8.8). Catalysed by acyl-CoA oxidase: LOC106151314, LOC106151870, LOC106151942, LOC106167248, 106175852, 106175937, LOC106181438; butyryl-CoA dehydrogenase: 106156920; long-chain-acyl-CoA dehydrogenase: 106173170; short-chain 2-methylacyl-CoA dehydrogenase: 106173907.
Step 22: trans-Hex-2-enoyl-CoA <=> (S)-Hydroxyhexanoyl-CoA. (S)-Hydroxyhexanoyl-CoA <=> trans-Hex-2-enoyl-CoA + H2O (R04749, EC 4.2.1.17). Catalysed by enoyl-CoA hydratase: 106169615; enoyl-CoA hydratase / 3-hydroxyacyl-CoA dehydrogenase / 3,2-trans-enoyl-CoA isomerase: 106165251; enoyl-CoA hydratase / long-chain 3-hydroxyacyl-CoA dehydrogenase: 106173898.
Step 23: (S)-Hydroxyhexanoyl-CoA <=> 3-Oxohexanoyl-CoA. (S)-Hydroxyhexanoyl-CoA + NAD+ <=> 3-Oxohexanoyl-CoA + NADH + H+ (R04748, EC 1.1.1.211, 1.1.1.35). Catalysed by 3-hydroxyacyl-CoA dehydrogenase: 106150701, 106158000; enoyl-CoA hydratase / 3-hydroxyacyl-CoA dehydrogenase / 3,2-trans-enoyl-CoA isomerase: 106165251; enoyl-CoA hydratase / long-chain 3-hydroxyacyl-CoA dehydrogenase: 106173898.
Step 24: 3-Oxohexanoyl-CoA <=> Butanoyl-CoA + Acetyl-CoA. Acetyl-CoA + Butanoyl-CoA <=> CoA + 3-Oxohexanoyl-CoA (R01177, EC 2.3.1.16, 2.3.1.9). Catalysed by acetyl-CoA C-acetyltransferase: 106153726, 106159155, 106165135; acetyl-CoA acyltransferase 2: 106173897; acetyl-CoA acyltransferase: 106161772, 106179809; acetyl-CoA acyltransferase 1: 106157535.
Step 25: Butanoyl-CoA <=> Crotonoyl-CoA. Butanoyl-CoA + FAD <=> FADH2 + Crotonoyl-CoA (R01175, EC 1.3.3.6, 1.3.8.1). Catalysed by acyl-CoA oxidase: LOC106151314, LOC106151870, LOC106151942, LOC106167248, 106175852, 106175937, LOC106181438; butyryl-CoA dehydrogenase: 106156920; short-chain 2-methylacyl-CoA dehydrogenase: 106173907.
Step 26: Crotonoyl-CoA <=> (S)-3-Hydroxybutanoyl-CoA. (S)-3-Hydroxybutanoyl-CoA <=> Crotonoyl-CoA + H2O (R03026, EC 4.2.1.17). Catalysed by enoyl-CoA hydratase: 106169615; enoyl-CoA hydratase / 3-hydroxyacyl-CoA dehydrogenase / 3,2-trans-enoyl-CoA isomerase: 106165251; enoyl-CoA hydratase / long-chain 3-hydroxyacyl-CoA dehydrogenase: 106173898.
Step 27: (S)-3-Hydroxybutanoyl-CoA <=> Acetoacetyl-CoA. (S)-3-Hydroxybutanoyl-CoA + NAD+ <=> Acetoacetyl-CoA + NADH + H+ (R01975, EC 1.1.1.35). Catalysed by 3-hydroxyacyl-CoA dehydrogenase: 106150701, 106158000; enoyl-CoA hydratase / 3-hydroxyacyl-CoA dehydrogenase / 3,2-trans-enoyl-CoA isomerase: 106165251.
Step 28: Acetoacetyl-CoA <=> Acetyl-CoA. 2 Acetyl-CoA <=> CoA + Acetoacetyl-CoA (R00238, EC 2.3.1.16, 2.3.1.9). Catalysed by acetyl-CoA C-acetyltransferase: 106153726, 106159155, 106165135; acetyl-CoA acyltransferase 2: 106173897; acetyl-CoA acyltransferase: 106161772, 106179809; acetyl-CoA acyltransferase 1: 106157535.

Fatty acid elongation in mitochondria (module M00085, complete in this genome):
Step 1: Acyl-CoA + Acetyl-CoA => 3-Oxoacyl-CoA. Acyl-CoA + Acetyl-CoA <=> CoA + 3-Oxoacyl-CoA (R00391, EC 2.3.1.16). Catalysed by acetyl-CoA acyltransferase 2: 106173897; acetyl-CoA acyltransferase: 106161772, 106179809.
Step 2: 3-Oxoacyl-CoA => (3S)-3-Hydroxyacyl-CoA. (3S)-3-Hydroxyacyl-CoA + NAD+ <=> 3-Oxoacyl-CoA + NADH + H+ (R01778, EC 1.1.1.211, 1.1.1.35). Catalysed by 3-hydroxyacyl-CoA dehydrogenase: 106150701, 106158000; enoyl-CoA hydratase / long-chain 3-hydroxyacyl-CoA dehydrogenase: 106173898.
Step 3: (3S)-3-Hydroxyacyl-CoA => trans-2,3-Dehydroacyl-CoA. (3S)-3-Hydroxyacyl-CoA <=> trans-2,3-Dehydroacyl-CoA + H2O (R02685, EC 4.2.1.17). Catalysed by enoyl-CoA hydratase: 106169615; enoyl-CoA hydratase / long-chain 3-hydroxyacyl-CoA dehydrogenase: 106173898.
Step 4: trans-2,3-Dehydroacyl-CoA => Acyl-CoA. Acyl-CoA + NADP+ <=> trans-2,3-Dehydroacyl-CoA + NADPH + H+ (R07162, EC 1.3.1.38). Catalysed by mitochondrial enoyl-[acyl-carrier protein] reductase / trans-2-enoyl-CoA reductase: 106153891, 106177876.
Step 5: From the substrate of step 1: Butanoyl-CoA + Acetyl-CoA <=> 3-Oxohexanoyl-CoA. Reaction R01177 (106153726, 106159155, 106165135, 106173897, 106161772, 106179809, 106157535), as in step 24 of module M00087.
Step 6: 3-Oxohexanoyl-CoA <=> (S)-Hydroxyhexanoyl-CoA. Reaction R04748 (106150701, 106158000, 106165251, 106173898), as in step 23 of module M00087.
Step 7: (S)-Hydroxyhexanoyl-CoA <=> trans-Hex-2-enoyl-CoA. Reaction R04749 (106169615, 106165251, 106173898), as in step 22 of module M00087.
Step 8: trans-Hex-2-enoyl-CoA <=> Hexanoyl-CoA. trans-Hex-2-enoyl-CoA + NADPH + H+ <=> Hexanoyl-CoA + NADP+ (R06985, EC 1.3.1.38). Catalysed by mitochondrial enoyl-[acyl-carrier protein] reductase / trans-2-enoyl-CoA reductase: 106153891, 106177876.
Step 9: Hexanoyl-CoA + Acetyl-CoA <=> 3-Oxooctanoyl-CoA. Reaction R04747 (106173897, 106161772, 106179809, 106157535), as in step 20 of module M00087.
Step 10: 3-Oxooctanoyl-CoA <=> (S)-3-Hydroxyoctanoyl-CoA. Reaction R04745 (106150701, 106158000, 106165251, 106173898), as in step 19 of module M00087.
Step 11: (S)-3-Hydroxyoctanoyl-CoA <=> trans-Oct-2-enoyl-CoA. Reaction R04746 (106169615, 106165251, 106173898), as in step 18 of module M00087.
Step 12: trans-Oct-2-enoyl-CoA <=> Octanoyl-CoA. Octanoyl-CoA + NADP+ <=> trans-Oct-2-enoyl-CoA + NADPH + H+ (R03776, EC 1.3.1.38). Catalysed by mitochondrial enoyl-[acyl-carrier protein] reductase / trans-2-enoyl-CoA reductase: 106153891, 106177876.
Step 13: Octanoyl-CoA + Acetyl-CoA <=> 3-Oxodecanoyl-CoA. Reaction R03778 (106173897, 106161772, 106179809, 106157535), as in step 16 of module M00087.
Step 14: 3-Oxodecanoyl-CoA <=> (S)-Hydroxydecanoyl-CoA. Reaction R04743 (106150701, 106158000, 106165251, 106173898), as in step 15 of module M00087.
Step 15: (S)-Hydroxydecanoyl-CoA <=> trans-Dec-2-enoyl-CoA. Reaction R04744 (106169615, 106165251, 106173898), as in step 14 of module M00087.
Step 16: trans-Dec-2-enoyl-CoA <=> Decanoyl-CoA. Decanoyl-CoA + NADP+ <=> trans-Dec-2-enoyl-CoA + NADPH + H+ (R04753, EC 1.3.1.38). Catalysed by mitochondrial enoyl-[acyl-carrier protein] reductase / trans-2-enoyl-CoA reductase: 106153891, 106177876.
Step 17: Decanoyl-CoA + Acetyl-CoA <=> 3-Oxododecanoyl-CoA. Reaction R04742 (106173897, 106161772, 106179809, 106157535), as in step 12 of module M00087.
Step 18: 3-Oxododecanoyl-CoA <=> (S)-3-Hydroxydodecanoyl-CoA. Reaction R04741 (106150701, 106158000, 106165251, 106173898), as in step 11 of module M00087.
Step 19: (S)-3-Hydroxydodecanoyl-CoA <=> 2-trans-Dodecenoyl-CoA. Reaction R04170 (106169615, 106165251, 106173898), as in step 10 of module M00087.
Step 20: 2-trans-Dodecenoyl-CoA <=> Lauroyl-CoA. Lauroyl-CoA + NADP+ <=> 2-trans-Dodecenoyl-CoA + NADPH + H+ (R03856, EC 1.3.1.38). Catalysed by mitochondrial enoyl-[acyl-carrier protein] reductase / trans-2-enoyl-CoA reductase: 106153891, 106177876.
Step 21: Lauroyl-CoA + Acetyl-CoA <=> 3-Oxotetradecanoyl-CoA. Reaction R03858 (106173897, 106161772, 106179809, 106157535), as in step 8 of module M00087.
Step 22: 3-Oxotetradecanoyl-CoA <=> (S)-3-Hydroxytetradecanoyl-CoA. Reaction R04739 (106150701, 106158000, 106165251, 106173898), as in step 7 of module M00087.
Step 23: (S)-3-Hydroxytetradecanoyl-CoA <=> trans-Tetradec-2-enoyl-CoA. Reaction R04740 (106169615, 106165251, 106173898), as in step 6 of module M00087.
Step 24: trans-Tetradec-2-enoyl-CoA <=> Tetradecanoyl-CoA. Tetradecanoyl-CoA + NADP+ <=> trans-Tetradec-2-enoyl-CoA + NADPH + H+ (R03989, EC 1.3.1.38). Catalysed by mitochondrial enoyl-[acyl-carrier protein] reductase / trans-2-enoyl-CoA reductase: 106153891, 106177876.
Step 25: Tetradecanoyl-CoA + Acetyl-CoA <=> 3-Oxopalmitoyl-CoA. Reaction R03991 (106173897, 106161772, 106179809, 106157535), as in step 4 of module M00087.
Step 26: 3-Oxopalmitoyl-CoA <=> (S)-3-Hydroxyhexadecanoyl-CoA. Reaction R04737 (106150701, 106158000, 106165251, 106173898), as in step 3 of module M00087.
Step 27: (S)-3-Hydroxyhexadecanoyl-CoA <=> trans-Hexadec-2-enoyl-CoA. Reaction R04738 (106169615, 106165251, 106173898), as in step 2 of module M00087.
Step 28: trans-Hexadec-2-enoyl-CoA <=> Palmitoyl-CoA. Palmitoyl-CoA + NADP+ <=> trans-Hexadec-2-enoyl-CoA + NADPH + H+ (R01278, EC 1.3.1.38). Catalysed by mitochondrial enoyl-[acyl-carrier protein] reductase / trans-2-enoyl-CoA reductase: 106153891, 106177876.

N-glycan precursor biosynthesis (module M00055, complete in this genome):
Step 1: Dolichyl phosphate <=> N-Acetyl-D-glucosaminyldiphosphodolichol. UDP-N-acetyl-alpha-D-glucosamine + Dolichyl phosphate <=> UMP + N-Acetyl-D-glucosaminyldiphosphodolichol (R05969, EC 2.7.8.15). Catalysed by UDP-N-acetylglucosamine--dolichyl-phosphate N-acetylglucosaminephosphotransferase: 106166276.
Step 2: N-Acetyl-D-glucosaminyldiphosphodolichol <=> N,N'-Chitobiosyldiphosphodolichol. UDP-N-acetyl-D-glucosamine + N-Acetyl-D-glucosaminyldiphosphodolichol <=> UDP + N,N'-Chitobiosyldiphosphodolichol (R05970, EC 2.4.1.141). Catalysed by beta-1,4-N-acetylglucosaminyltransferase: 106157682; beta-1,4-N-acetylglucosaminyltransferase: 106172025, 106180051.
Step 3: N,N'-Chitobiosyldiphosphodolichol <=> (GlcNAc)2 (Man)1 (PP-Dol)1. GDP-D-mannose + N,N'-Chitobiosyldiphosphodolichol <=> GDP + G00003 (R05972, EC 2.4.1.142). Catalysed by beta-1,4-mannosyltransferase: 106161266, 106178901.
Step 4: (GlcNAc)2 (Man)1 (PP-Dol)1 <=> (GlcNAc)2 (Man)2 (PP-Dol)1. GDP-D-mannose + G00003 <=> GDP + G00004 (R05973, EC 2.4.1.132). Catalysed by alpha-1,3/alpha-1,6-mannosyltransferase: 106155289, LOC106164980 (106164980).
Step 5: (GlcNAc)2 (Man)2 (PP-Dol)1 <=> (GlcNAc)2 (Man)3 (PP-Dol)1. GDP-D-mannose + G00004 <=> GDP + G00005 (R06238, EC 2.4.1.257). Catalysed by alpha-1,3/alpha-1,6-mannosyltransferase: 106155289, LOC106164980.
Step 6: (GlcNAc)2 (Man)3 (PP-Dol)1 <=> (GlcNAc)2 (Man)4 (PP-Dol)1. G00005 + GDP-D-mannose <=> G10526 + GDP (R06127, EC 2.4.1.131). Catalysed by alpha-1,2-mannosyltransferase: 106172291.
Step 7: (GlcNAc)2 (Man)4 (PP-Dol)1 <=> (GlcNAc)2 (Man)5 (PP-Dol)1. G10526 + GDP-D-mannose <=> G00006 + GDP (R06128, EC 2.4.1.131). Catalysed by alpha-1,2-mannosyltransferase: 106172291.
Step 8: (GlcNAc)2 (Man)5 (PP-Dol)1 <=> (GlcNAc)2 (Man)6 (PP-Dol)1. Dolichyl phosphate D-mannose + G00006 <=> Dolichyl phosphate + G10595 (R06258, EC 2.4.1.258). Catalysed by alpha-1,3-mannosyltransferase: 106174922.
Step 9: (GlcNAc)2 (Man)6 (PP-Dol)1 <=> (GlcNAc)2 (Man)7 (PP-Dol)1. Dolichyl phosphate D-mannose + G10595 <=> Dolichyl phosphate + G10596 (R06259, EC 2.4.1.259). Catalysed by alpha-1,2-mannosyltransferase: 106177199.
Step 10: (GlcNAc)2 (Man)7 (PP-Dol)1 <=> (GlcNAc)2 (Man)8 (PP-Dol)1. Dolichyl phosphate D-mannose + G10596 <=> Dolichyl phosphate + G10597 (R06260, EC 2.4.1.260). Catalysed by alpha-1,6-mannosyltransferase: 106178263.
Step 11: (GlcNAc)2 (Man)8 (PP-Dol)1 <=> (GlcNAc)2 (Man)9 (PP-Dol)1. Dolichyl phosphate D-mannose + G10597 <=> Dolichyl phosphate + G00007 (R06261, EC 2.4.1.261). Catalysed by alpha-1,2-mannosyltransferase: 106177199.
Step 12: From the substrate of step 1: Dolichyl phosphate <=> Dolichyl beta-D-glucosyl phosphate. UDP-glucose + Dolichyl phosphate <=> UDP + Dolichyl beta-D-glucosyl phosphate (R01005, EC 2.4.1.117). Catalysed by dolichyl-phosphate beta-glucosyltransferase: 106181301.
Step 13: Dolichyl beta-D-glucosyl phosphate + (GlcNAc)2 (Man)9 (PP-Dol)1 <=> (Glc)1 (GlcNAc)2 (Man)9 (PP-Dol)1. Dolichyl D-glucosyl phosphate + G00007 <=> Dolichyl phosphate + G10598 (R06262, EC 2.4.1.267). Catalysed by alpha-1,3-glucosyltransferase: 106154380.
Step 14: (Glc)1 (GlcNAc)2 (Man)9 (PP-Dol)1 <=> (Glc)2 (GlcNAc)2 (Man)9 (PP-Dol)1. Dolichyl D-glucosyl phosphate + G10598 <=> Dolichyl phosphate + G10599 (R06263, EC 2.4.1.265). Catalysed by alpha-1,3-glucosyltransferase: 106156168, 106181872.
